AGORA2 Streptococcus agalactiae GB00247: Aminosugar metabolism
Organism: Streptococcus agalactiae GB00247
18 reactions and 30 genes.

1. Hexosaminidase, EC 3.2.1.52
   N,N-diacetylchitobiose + H2O <=> 2 N-acetyl-D-glucosamine  (cytosol)
   Genes: SAG0321_RS114035 or SAG0321_RS111915

2. N-Acetylglucosamine Kinase, EC 2.7.1.59
   N-acetyl-D-glucosamine + ATP => N-acetyl-D-glucosamine 6-phosphate(2-) + ADP + H+  (cytosol)

3. Phosphoacetylglucosamine Mutase, EC 5.4.2.3
   N-acetyl-D-glucosamine 6-phosphate(2-) <=> N-Acetyl-D-glucosamine 1-phosphate  (cytosol)
   Genes: WP_000077191.1_B or WP_000077191.1_A or WP_000530457.1 or SAG0321_RS117410 or SAG0321_RS118380 or SAG0321_RS119740

4. UDP-N-Acetylglucosamine Diphosphorylase, EC 2.7.7.23
   N-Acetyl-D-glucosamine 1-phosphate + H+ + UTP => Diphosphate + UDP-N-acetyl-alpha-D-glucosamine(2-)  (cytosol)
   Genes: 1154912.3.877_5_4.peg

5. UDP-N-acetylglucosamine 2-epimerase, EC 5.1.3.14
   UDP-N-acetyl-alpha-D-glucosamine(2-) <=> UDP-N-acetyl-D-mannosamine  (cytosol)
   Genes: SAG0321_RS117510 or WP_000717643.1

6. beta-1,4-N-acetylmannosaminyltransferase, EC 2.4.1.187
   UDP-N-acetyl-D-mannosamine + Undecaprenyl diphospho N-acetyl-glucosamine <=> N-Acetyl-beta-D-mannosaminyl-1,4-N-acetyl-D- glucosaminyldiphosphoundecaprenol + H+ + UDP  (cytosol)

7. UDP-N-acetyl-D-glucosamine 2-epimerase (Hydrolysis), EC 3.2.1.183, 5.1.3.14, 5.1.3.7
   H2O + UDP-N-acetyl-alpha-D-glucosamine(2-) <=> N-acetyl-D-mannosamine + H+ + UDP  (cytosol)
   Genes: SAG0321_RS117510 or WP_000717643.1

8. N-acetylneuraminate synthase, EC 2.5.1.56, 4.1.3.19
   N-acetyl-D-mannosamine + H2O + Phosphoenolpyruvate => N-acetylneuraminate + phosphate  (cytosol)
   Genes: WP_000262522.1 or SAG0321_RS117505

9. N-Acetylneuraminate lyase, EC 4.1.3.3
   N-acetylneuraminate => N-acetyl-D-mannosamine + Pyruvate  (cytosol)
   Genes: (WP_000654093.1 or SAG0321_RS118920) or (SAG0321_RS118920 or WP_000654093.1)

10. N-Acetyl-D-Mannosamine Kinase, EC 2.7.1.60
   N-acetyl-D-mannosamine + ATP => N-acetyl-D-mannosamine 6-phosphate(2-) + ADP + H+  (cytosol)
   Genes: SAG0321_RS118915

11. N-acetylmannosamine 6-phosphate epimerase, EC 5.1.3.9
   N-acetyl-D-mannosamine 6-phosphate(2-) <=> N-acetyl-D-glucosamine 6-phosphate(2-)  (cytosol)
   Genes: SAG0321_RS118950 or WP_001120326.1

12. N-Acetylglucosamine-6-Phosphate Deacetylase, EC 3.5.1.25
   N-acetyl-D-glucosamine 6-phosphate(2-) + H2O => Acetate + D-Glucosamine 6-phosphate  (cytosol)
   Genes: nagA [WP_000170470.1] or SAG0321_RS116510

13. Glucosamine-6-Phosphate Deaminase, EC 3.5.99.6
   D-Glucosamine 6-phosphate + H2O => D-Fructose 6-phosphate + Ammonium  (cytosol)
   Genes: SAG0321_RS112375 or WP_001263956.1

14. Glutamine-Fructose-6-Phosphate Transaminase, EC 2.6.1.16
   D-Fructose 6-phosphate + L-glutamine => D-Glucosamine 6-phosphate + L-glutamate  (cytosol)
   Genes: 1154912.3.1434.peg

15. CMP Sialic Acid Synthase, EC 2.7.7.43
   N-acetylneuraminate + CTP => CMP-N-acetyl-beta-neuraminate(2-) + Diphosphate  (cytosol)
   Genes: SAG0321_RS117520

16. UDP-N-Acetylglucosamine 4-Epimerase, EC 5.1.3.7
   UDP-N-acetyl-alpha-D-glucosamine(2-) <=> UDP-N-acetyl-D-galactosamine(2-)  (cytosol)
   Genes: SAG0321_RS110975 or SAG0321_RS119150

17. UDP-N-acetylglucosamine 1-carboxyvinyltransferase (EC 2.5.1.7)
   Phosphoenolpyruvate + UDP-N-acetyl-alpha-D-glucosamine(2-) <=> phosphate + UDP-N-acetyl-3-O-(1-carboxyvinyl)-D-glucosamine  (cytosol)
   Genes: WP_000357884.1 or SAG0321_RS112565 or WP_001226236.1 or SAG0321_RS112680

18. UDPglucosamine 4-epimerase
   UDP-glucosamine <=> UDP-galactosamine  (cytosol)
   Genes: SAG0321_RS110975 or SAG0321_RS119150